One subsystem of Path2Models BMID000000141502, a genome-scale metabolic model of Escherichia coli O139:H28 (strain E24377A / ETEC): 25 reactions and 23 genes.
The model assigns no subsystems; reactions are grouped by the KEGG pathway of their KEGG reaction, so a group may be only a fragment of its pathway. Arrows are two-way because the pipeline did not curate directions.

- (6R)-5,10-methylenetetrahydrofolate + dUMP <-> dTMP + dihydrofolate(2-) in the intracellular. 5,10-Methylenetetrahydrofolate:dUMP C-methyltransferase (EC 2.1.1.45), encoded by EcE24377A_3147 or MetaCyc_GH7P_3130_MONOMER. KEGG R02101.
- H(+) + NADH(2-) + dihydrofolate(2-) <-> (6S)-5,6,7,8-tetrahydrofolate + NAD(+) in the intracellular. 5,6,7,8-tetrahydrofolate:NAD+ oxidoreductase (EC 1.5.1.3), encoded by EcE24377A_0052 or EcE24377A_1815. KEGG R00936.
- H(+) + NADH(2-) + folate <-> dihydrofolate(2-) + NAD(+) in the intracellular. dihydrofolate:NAD+ oxidoreductase (EC 1.5.1.3), encoded by EcE24377A_0052. KEGG R02235.
- H(+) + dihydrofolate(2-) + NADPH <-> NADP(+) + (6S)-5,6,7,8-tetrahydrofolate in the intracellular. 5,6,7,8-tetrahydrofolate:NADP+ oxidoreductase (EC 1.5.1.3), encoded by EcE24377A_0052 or EcE24377A_1815 or MetaCyc_GH7P_52_MONOMER. KEGG R00939.
- H(+) + NADPH + folate <-> dihydrofolate(2-) + NADP(+) in the intracellular. dihydrofolate:NADP+ oxidoreductase (EC 1.5.1.3), encoded by EcE24377A_0052. KEGG R02236.
- H(+) + (6R)-5,10-methylenetetrahydrofolate + NADPH <-> 5-methyltetrahydrofolate(2-) + NADP(+) in the intracellular. 5-methyltetrahydrofolate:NADP+ oxidoreductase (EC 1.5.1.20, 1.7.99.5), encoded by EcE24377A_4481. KEGG R01224.
- L-methionine zwitterion + (6S)-5,6,7,8-tetrahydrofolate <-> homocysteine zwitterion + 5-methyltetrahydrofolate(2-) in the intracellular. 5-Methyltetrahydrofolate:L-homocysteine S-methyltransferase (EC 2.1.1.13, 2.1.1.14), encoded by EcE24377A_4563 or EcE24377A_4350 or MetaCyc_GH7P_4545_MONOMER. KEGG R00946.
- H(+) + NADH(2-) + (6R)-5,10-methylenetetrahydrofolate <-> 5-methyltetrahydrofolate(2-) + NAD(+) in the intracellular. 5-methyltetrahydrofolate:NAD+ oxidoreductase (EC 1.5.1.20), encoded by EcE24377A_4481 or MetaCyc_GH7P_4460_MONOMER. KEGG R07168.
- 2 H(+) + 2 reduced ferredoxin + (6R)-5,10-methylenetetrahydrofolate <-> 2 oxidized ferredoxin + 5-methyltetrahydrofolate(2-) in the intracellular. 5-methyltetrahydrofolate:ferredoxin oxidoreductase (EC 1.5.7.1), encoded by EcE24377A_4481. KEGG R01217.
- H(+) + 5-methyltetrahydrofolate(2-) + dimethyl sulfide <-> trimethylsulfonium + (6S)-5,6,7,8-tetrahydrofolate in the intracellular. Trimethylsulfonium:tetrahydrofolate N-methyltransferase (EC 2.1.1.19), no gene assigned. KEGG R02573.
- H(+) + N(2)-formyl-N(1)-(5-phospho-D-ribosyl)glycinamide(2-) + (6S)-5,6,7,8-tetrahydrofolate <-> 10-formyltetrahydrofolate(2-) + N(1)-(5-phospho-D-ribosyl)glycinamide(1-) in the intracellular. 10-Formyltetrahydrofolate:5'-phosphoribosylglycinamide formyltransferase (EC 2.1.2.2), encoded by EcE24377A_2079 or EcE24377A_2783 or EcE24377A_4550 or MetaCyc_GH7P_2764_MONOMER. KEGG R04325.
- 10-formyltetrahydrofolate(2-) + 5-amino-1-(5-phospho-D-ribosyl)imidazole-4-carboxamide(2-) <-> 5-formamido-1-(5-phospho-D-ribosyl)imidazole-4-carboxamide(2-) + (6S)-5,6,7,8-tetrahydrofolate in the intracellular. 10-Formyltetrahydrofolate:5'-phosphoribosyl-5-amino-4-imidazolecarboxamide formyltransferase (EC 2.1.2.3), encoded by EcE24377A_4550 or EcE24377A_2079 or EcE24377A_2783 or MetaCyc_GH7P_4531_MONOMER. KEGG R04560.
- (6R)-5,10-methylenetetrahydrofolate + H2O + glycine <-> L-serine + (6S)-5,6,7,8-tetrahydrofolate in the intracellular. 5,10-Methylenetetrahydrofolate:glycine hydroxymethyltransferase (EC 2.1.2.1), encoded by EcE24377A_2836 or EcE24377A_3232 or MetaCyc_GH7P_2817_MONOMER. KEGG R00945.
- NH4(+) + dihydrolipoylprotein + (6R)-5,10-methylenetetrahydrofolate <-> (6S)-5,6,7,8-tetrahydrofolate + S(8)-aminomethyldihydrolipoylprotein in the intracellular. S-aminomethyldihydrolipoylprotein:(6S)-tetrahydrofolate aminomethyltransferase (ammonia-forming) (EC 2.1.2.10), encoded by EcE24377A_3232 or EcE24377A_2836. KEGG R04125.
- H2O + 10-formyltetrahydrofolate(2-) <-> H(+) + formate + (6S)-5,6,7,8-tetrahydrofolate in the intracellular. 10-Formyltetrahydrofolate amidohydrolase (EC 3.5.1.10), encoded by EcE24377A_1381 or MetaCyc_GH7P_1371_MONOMER. KEGG R00944.
- ATP + formate + (6S)-5,6,7,8-tetrahydrofolate <-> 10-formyltetrahydrofolate(2-) + ADP + phosphate in the intracellular. Formate:tetrahydrofolate ligase (ADP-forming) (EC 3.5.4.9, 6.3.4.3), encoded by EcE24377A_2079 or EcE24377A_2783 or EcE24377A_4550. KEGG R00943.
- H2O + (6R)-5,10-methenyltetrahydrofolate <-> H(+) + 10-formyltetrahydrofolate(2-) in the intracellular. 5,10-Methenyltetrahydrofolate 5-hydrolase (decyclizing) (EC 3.5.4.9, 6.3.4.3), encoded by EcE24377A_0570 or MetaCyc_GH7P_565_MONOMER. KEGG R01655.
- (6S)-5,6,7,8-tetrahydrofolate + N-formylmethionyl-tRNA(fMet) <-> 10-formyltetrahydrofolate(2-) + Met-tRNA(Met) in the intracellular. 10-Formyltetrahydrofolate:L-methionyl-tRNA N-formyltransferase (EC 2.1.2.9), encoded by EcE24377A_3770. KEGG R03940.
- H2O + N(1)-(5-phospho-D-ribosyl)glycinamide(1-) + (6R)-5,10-methenyltetrahydrofolate <-> 2 H(+) + N(2)-formyl-N(1)-(5-phospho-D-ribosyl)glycinamide(2-) + (6S)-5,6,7,8-tetrahydrofolate in the intracellular. R04326 (EC 2.1.2.2), encoded by EcE24377A_2079 or EcE24377A_2783. KEGG R04326.
- 2 H(+) + 2 NADH(2-) + folate <-> (6S)-5,6,7,8-tetrahydrofolate + 2 NAD(+) in the intracellular. 5,6,7,8-tetrahydrofolate:NAD+ oxidoreductase (EC 1.5.1.3), encoded by EcE24377A_0052. KEGG R00937.
- (6R)-5,10-methylenetetrahydrofolate + NAD(+) <-> NADH(2-) + (6R)-5,10-methenyltetrahydrofolate in the intracellular. 5,10-methylenetetrahydrofolate:NAD+ oxidoreductase (EC 1.5.1.15, 1.5.1.5), encoded by EcE24377A_0570 or MetaCyc_GH7P_565_MONOMER. KEGG R01218.
- (6R)-5,10-methylenetetrahydrofolate + NADP(+) <-> (6R)-5,10-methenyltetrahydrofolate + NADPH in the intracellular. 5,10-methylenetetrahydrofolate:NADP+ oxidoreductase (EC 1.5.1.5), encoded by EcE24377A_0570 or MetaCyc_GH7P_565_MONOMER. KEGG R01220.
- H2O + (6R)-5,10-methenyltetrahydrofolate <-> H(+) + 5-Formyltetrahydrofolate in the intracellular. S-Aminomethyldihydrolipoylprotein:(6S)-tetrahydrofolate aminomethyltransferase (ammonia-forming) (EC 2.1.2.10), encoded by EcE24377A_3232. KEGG R02300.
- 2 H(+) + 2 NADPH + folate <-> 2 NADP(+) + (6S)-5,6,7,8-tetrahydrofolate in the intracellular. 5,6,7,8-tetrahydrofolate:NADP+ oxidoreductase (EC 1.5.1.3), encoded by EcE24377A_0052. KEGG R00940.
- D-alanine zwitterion + (6R)-5,10-methylenetetrahydrofolate + H2O <-> 2-methylserine zwitterion + (6S)-5,6,7,8-tetrahydrofolate in the intracellular. 5,10-Methylenetetrahydrofolate:D-alanine 2-hydroxymethyltransferase (EC 2.1.2.7), encoded by EcE24377A_2836 or EcE24377A_3232. KEGG R01225.

Genes: EcE24377A_2079, EcE24377A_2783, EcE24377A_4550, MetaCyc_GH7P_2764_MONOMER, MetaCyc_GH7P_4531_MONOMER, EcE24377A_3147, MetaCyc_GH7P_3130_MONOMER, EcE24377A_2836, EcE24377A_3232, MetaCyc_GH7P_2817_MONOMER, EcE24377A_4563, EcE24377A_4350, MetaCyc_GH7P_4545_MONOMER, EcE24377A_1381, MetaCyc_GH7P_1371_MONOMER, EcE24377A_0052, EcE24377A_1815, MetaCyc_GH7P_52_MONOMER, EcE24377A_4481, MetaCyc_GH7P_4460_MONOMER, EcE24377A_0570, MetaCyc_GH7P_565_MONOMER, EcE24377A_3770

Subsystem: One carbon pool by folate